AGORA2 Staphylococcus aureus M0799: ROS detoxification
Organism: Staphylococcus aureus M0799
3 reactions and 8 genes.

1. Superoxide Dismutase, EC 1.15.1.1
   2 H+ + 2 superoxide -> Hydrogen peroxide + O2  (cytosol)
   Genes: (U3I_RS16200 or U3I_RS08555) or (U3I_RS16200 or U3I_RS08555)

2. hydrogen peroxide reductase (thioredoxin), EC 1.11.1.7
   Hydrogen peroxide + Reduced thioredoxin -> 2 H2O + Oxidized thioredoxin  (cytosol)
   Genes: U3I_RS12040 or U3I_RS04220 or U3I_RS12010 or U3I_RS07100 or U3I_RS13645

3. Hydrogen-Peroxide:Hydrogen-Peroxide Oxidoreductase Ec:1.11.1.6
   2 Hydrogen peroxide -> 2 H2O + O2  (cytosol)
   Genes: U3I_RS14875

Genes: U3I_RS16200, U3I_RS08555, U3I_RS12040, U3I_RS04220, U3I_RS12010, U3I_RS07100, U3I_RS13645, U3I_RS14875